A KEGG organism pathway
Organism: Rhodococcus sp. M8 (Prokaryotes > Bacteria > Actinomycetota > Rhodococcus)
Genes are placed on KEGG's reference pathway by orthology. The organism may not use every step.
Only part of this genome's gene assignments is listed here.

[Reaction sequence 1 (genes listed for only part of it)]
(1) Pyruvate => (S)-2-Acetolactate. (S)-2-Acetolactate + CO2 <=> 2 Pyruvate (R00226, EC 2.2.1.6). Catalysed by acetolactate synthase I/III small subunit: ilvN (ISO16_06085).
(2) (S)-2-Acetolactate <=> 3-Hydroxy-3-methyl-2-oxobutanoic acid (R05071, EC 1.1.1.86). Catalysed by ketol-acid reductoisomerase: ilvC (ISO16_06080).
(3) 3-Hydroxy-3-methyl-2-oxobutanoic acid <=> (R)-2,3-Dihydroxy-3-methylbutanoate. (R)-2,3-Dihydroxy-3-methylbutanoate + NADP+ <=> 3-Hydroxy-3-methyl-2-oxobutanoic acid + NADPH + H+ (R04440, EC 1.1.1.86). Catalysed by ketol-acid reductoisomerase: ilvC.
* Alternative to steps 2-3: (S)-2-Acetolactate => (R)-2,3-Dihydroxy-3-methylbutanoate. (R)-2,3-Dihydroxy-3-methylbutanoate + NADP+ <=> (S)-2-Acetolactate + NADPH + H+ (R04439, EC 1.1.1.86). Catalysed by ketol-acid reductoisomerase: ilvC.
(4) (R)-2,3-Dihydroxy-3-methylbutanoate => 3-Methyl-2-oxobutanoic acid. (R)-2,3-Dihydroxy-3-methylbutanoate <=> 3-Methyl-2-oxobutanoic acid + H2O (R04441, EC 4.2.1.9). Catalysed by dihydroxy-acid dehydratase: ilvD (ISO16_06100), ilvD (ISO16_13435).
(5) 3-Methyl-2-oxobutanoic acid => L-Valine. Reaction R01214.
(6) New starting compound: 2-Oxobutanoate => (S)-2-Aceto-2-hydroxybutanoate. Pyruvate + 2-Oxobutanoate <=> (S)-2-Aceto-2-hydroxybutanoate + CO2 (R08648, EC 2.2.1.6). Catalysed by acetolactate synthase I/III small subunit: ilvN.
(7) (S)-2-Aceto-2-hydroxybutanoate <=> (R)-3-Hydroxy-3-methyl-2-oxopentanoate (R05069, EC 1.1.1.86). Catalysed by ketol-acid reductoisomerase: ilvC.
(8) (R)-3-Hydroxy-3-methyl-2-oxopentanoate <=> (R)-2,3-Dihydroxy-3-methylpentanoate. (R)-2,3-Dihydroxy-3-methylpentanoate + NADP+ <=> (R)-3-Hydroxy-3-methyl-2-oxopentanoate + NADPH + H+ (R05068, EC 1.1.1.86). Catalysed by ketol-acid reductoisomerase: ilvC.
(9) (R)-2,3-Dihydroxy-3-methylpentanoate => (S)-3-Methyl-2-oxopentanoic acid. (R)-2,3-Dihydroxy-3-methylpentanoate <=> (S)-3-Methyl-2-oxopentanoic acid + H2O (R05070, EC 4.2.1.9). Catalysed by dihydroxy-acid dehydratase: ilvD.
(10) (S)-3-Methyl-2-oxopentanoic acid => L-Isoleucine. Reaction R02199.

[Reaction sequence 2 (genes listed for only part of it)]
(1) 3-Methyl-2-oxobutanoic acid + Acetyl-CoA => alpha-Isopropylmalate. alpha-Isopropylmalate + CoA <=> Acetyl-CoA + 3-Methyl-2-oxobutanoic acid + H2O (R01213, EC 2.3.3.13). Catalysed by 2-isopropylmalate synthase: leuA (ISO16_19970).
(2) alpha-Isopropylmalate <=> (2R,3S)-3-Isopropylmalate. alpha-Isopropylmalate <=> 2-Isopropylmaleate + H2O (R03968, EC 4.2.1.33). Catalysed by 3-isopropylmalate/(R)-2-methylmalate dehydratase large subunit: leuC (ISO16_06020); 3-isopropylmalate/(R)-2-methylmalate dehydratase small subunit: leuD (ISO16_06015). Then: (2R,3S)-3-Isopropylmalate <=> 2-Isopropylmaleate + H2O (R04001, EC 4.2.1.33). Catalysed by 3-isopropylmalate/(R)-2-methylmalate dehydratase large subunit: leuC; 3-isopropylmalate/(R)-2-methylmalate dehydratase small subunit: leuD.
(3) (2R,3S)-3-Isopropylmalate => 4-Methyl-2-oxopentanoate. Reaction R04426 then R01652.

[Further reactions]
* L-Threonine => 2-Oxobutanoate. L-Threonine <=> 2-Oxobutanoate + Ammonia (R00996, EC 4.3.1.19). Catalysed by threonine dehydratase: ilvA (ISO16_04945).
* (R)-2-Methylmalate => 2-Methylmaleate. (R)-2-Methylmalate <=> 2-Methylmaleate + H2O (R03896, EC 4.2.1.35). Catalysed by 3-isopropylmalate/(R)-2-methylmalate dehydratase large subunit: leuC; 3-isopropylmalate/(R)-2-methylmalate dehydratase small subunit: leuD.
* 2-Methylmaleate => D-erythro-3-Methylmalate. 2-Methylmaleate + H2O <=> D-erythro-3-Methylmalate (R03898, EC 4.2.1.35). Catalysed by 3-isopropylmalate/(R)-2-methylmalate dehydratase large subunit: leuC; 3-isopropylmalate/(R)-2-methylmalate dehydratase small subunit: leuD.

This pathway is Valine, leucine and isoleucine biosynthesis - Rhodococcus sp. M8.
KEGG pathway rhmm00290
Class: Metabolism > Amino acid metabolism

[Modules complete in this genome]
* Valine/isoleucine biosynthesis, pyruvate => valine / 2-oxobutanoate => isoleucine (M00019)
* Isoleucine biosynthesis, threonine => 2-oxobutanoate => isoleucine (M00570)
* Leucine biosynthesis, 2-oxoisovalerate => 2-oxoisocaproate (M00432)
